heparin degradation in an organism or community that the file does not name
Subsystem of GCA_025147325.1 (dienerlab/2026_strain_course), a genome-scale metabolic model of an organism or community that the file does not name. It holds 5 reactions and 9 genes.

reaction | equation | compartment | EC | gene rule | PMID
3-D-Glucuronosyl-N2,6-disulfo-beta-D-glucosamine glucuronohydrolase | H2O + 3-D-Glucuronosyl-N2,6-disulfo-beta-D-glucosamine => Glucuronate + N2,6-Disulfo-D-glucosamine | cytosol | 3.2.1.56 | CP102262_1_1223 or CP102262_1_3377 or CP102262_1_3386 or CP102262_1_767 | -
N,6-O-Disulfo-D-glucosamine 6-sulfohydrolase | H2O + N2,6-Disulfo-D-glucosamine => H+ + Sulfate + N-Sulfo-D-glucosamine | cytosol | 3.1.6.11 | - | -
N-Sulfo-D-glucosamine sulfohydrolase | H2O + N-Sulfo-D-glucosamine => Sulfate + GLUM | cytosol | 3.10.1.1 | CP102262_1_1010 or CP102262_1_1221 or CP102262_1_1503 or CP102262_1_3393 or CP102262_1_851 | -
N-Sulfo-D-glucosamine sulfohydrolase | H2O + N-Sulfo-D-glucosamine => Sulfate + beta-D-Glucosamine | cytosol | 3.10.1.1 | CP102262_1_1010 or CP102262_1_1221 or CP102262_1_1503 or CP102262_1_3393 or CP102262_1_851 | -
3-D-Glucuronosyl-N2,6-disulfo-beta-D-glucosamine glucuronohydrolase | H2O + 3-D-Glucuronosyl-N2,6-disulfo-beta-D-glucosamine => N2,6-Disulfo-D-glucosamine + beta-D-Glucuronic acid | cytosol | 3.2.1.56 | CP102262_1_1223 or CP102262_1_3377 or CP102262_1_3386 or CP102262_1_767 | -